One subsystem of CP043320 (sDiegoMart/coralme), a genome-scale metabolic model of an organism or community that the file does not name: 3 reactions and 4 genes.
The model file names no subsystems; reactions are grouped by the subsystem or pathway that their identifiers have in BiGG, VMH, KEGG or MetaCyc, so a group may be only a fragment of its pathway.

1. ISC 2Fe 2S Synthesis, EC 2.8.1.7
   2 Fe2+ + IscU scaffold protein + 2 IscS with bound sulfur + 2 Ferredoxin oxided form 2Fe 2S -> 4 H+ + IscU with bound [2Fe-2S] cluster + 2 IscS sulfur acceptor protein + 2 Ferredoxin oxided form 2Fe 2S  (cytosol)
   Genes: G_PA14_14800 [FXF61_03900] and G_PA14_14750 [FXF61_03885] and G_PA14_14730 [FXF61_03875] and G_PA14_14740 [FXF61_03880]

2. ISC 2Fe 2S Synthesis II, EC 2.8.1.7
   2 Fe2+ + IscU with bound [2Fe-2S] cluster + 2 IscS with bound sulfur + 2 Ferredoxin oxided form 2Fe 2S -> 4 H+ + 2 IscS sulfur acceptor protein + IscU with two bound [2Fe-2S] clusters + 2 Ferredoxin oxided form 2Fe 2S  (cytosol)
   Genes: G_PA14_14800 [FXF61_03900] and G_PA14_14750 [FXF61_03885] and G_PA14_14730 [FXF61_03875] and G_PA14_14740 [FXF61_03880]

3. ISC 4Fe 4S Reduction
   4 H+ + IscU with two bound [2Fe-2S] clusters + 2 Ferredoxin oxided form 2Fe 2S -> IscU with bound [4Fe-4S] cluster + 2 Ferredoxin oxided form 2Fe 2S  (cytosol)
   Genes: G_PA14_14800 [FXF61_03900] and G_PA14_14740 [FXF61_03880]

Subsystem: Cofactor and Prosthetic Group Biosynthesis, FeS clusters metabolism